nucleoside and nucleotide degradation (archaea) in an organism or community that the file does not name
Subsystem of output_orthofinder_from_UTI89 (PaulineGHG/aucomana), a genome-scale metabolic model of an organism or community that the file does not name. It holds 4 reactions and 3 genes.

reaction | equation | compartment | EC | gene rule | PMID
ADENPHOSPHOR-RXN: purine nucleoside phosphorylase | adenosine + phosphate ⇌ adenine + α-D-ribose-1-phosphate | cytosol | - | ECIAI1_4607 | -
RXN0-5199: purine nucleoside phosphorylase | guanosine + phosphate ⇌ guanine + α-D-ribose-1-phosphate | cytosol | - | ECIAI1_4607 | -
URPHOS-RXN: uridine phosphorylase | phosphate + uridine ⇌ α-D-ribose-1-phosphate + uracil | cytosol | - | ECIAI1_4026 | -
CYTIKIN-RXN: uridine/cytidine kinase | cytidine + ATP → CMP + ADP + H+ | cytosol | - | ECIAI1_2142 | -